Vitamin D in an organism or community that the file does not name
Subsystem of ReconX (opencobra/cobratoolbox), a genome-scale metabolic model of an organism or community that the file does not name. It holds 14 reactions and 4 genes.

1. Previtamin D3 formation (PVD3)
   cholesta-5,7-dien-3beta-ol <-> Previtamin D3  (cytosol)
   Genes: ''
   Evidence: PMID 6281884
   Note: This reaction takes place in skin and needs UV 290-305. based on Vitamins, G.F.M. Ball,2004, Blackwell publishing, 1st ed (book) pg.194 IT

2. Lumisterol 3 formation (LS3)
   Previtamin D3 <-> Lumisterol 3  (cytosol)
   Genes: ''
   Evidence: PMID 6281884
   Note: This reaction takes place in skin and needs UV 290-305. based on Vitamins, G.F.M. Ball,2004, Blackwell publishing, 1st ed (book) pg.194 IT

3. Tachysterol 3 formation (TS3)
   Previtamin D3 <-> Tachysterol 3  (cytosol)
   Genes: ''
   Evidence: PMID 6281884
   Note: This reaction takes place in skin and needs UV 290-305. based on Vitamins, G.F.M. Ball,2004, Blackwell publishing, 1st ed (book) pg.194 IT

4. Vitamin D3 formation (VD3)
   Previtamin D3 <-> calciol  (cytosol)
   Genes: ''
   Evidence: PMID 8392061
   Note: This reaction takes place in skin and needs body temperature based on Vitamins, G.F.M. Ball,2004, Blackwell publishing, 1st ed (book) pg.194 IT

5. Vitamin D-25-hydroxylase (D2) (VITD2Hm)
   H+ + NADPH + dioxygen + vitamin D2 -> H2O + NADP+ + 25-Hydroxyvitamin D2  (mitochondrion)
   Genes: '1593.1'
   Evidence: PMID 7690968
   Note: based on Vitamins, G.F.M. Ball,2004, Blackwell publishing, 1st ed (book) pg.196 IT

6. 24,25VITD2Hm
   H+ + NADPH + dioxygen + 25-Hydroxyvitamin D2 -> 24R,25-Dihyoxyvitamin D2 + H2O + NADP+  (mitochondrion)
   Genes: '1591.1'
   Evidence: PMID 15358094, 8266831
   Note: based on Vitamins, G.F.M. Ball,2004, Blackwell publishing, 1st ed (book) pg.196 IT

7. 1a,24,25VITD2Hm
   24R,25-Dihyoxyvitamin D2 + H+ + NADPH + dioxygen -> 1-alpha,24R,25-Trihydroxyvitamin D2 + H2O + NADP+  (mitochondrion)
   Genes: ''
   Evidence: PMID 6974773

8. 1-alpha-Vitamin D-25-hydroxylase (D2) (25VITD2Hm)
   H+ + NADPH + dioxygen + 25-Hydroxyvitamin D2 -> H2O + NADP+ + 1-alpha,25-Dihydroxyvitamin D2  (mitochondrion)
   Genes: '1594.1'
   Evidence: PMID 14671156, 9333115
   Note: based on Vitamins, G.F.M. Ball,2004, Blackwell publishing, 1st ed (book) pg.196 IT

9. 1a,25VITD2Hm
   H+ + NADPH + dioxygen + 1-alpha,25-Dihydroxyvitamin D2 -> 1-alpha,24R,25-Trihydroxyvitamin D2 + H2O + NADP+  (mitochondrion)
   Genes: ''
   Evidence: PMID 6974773

10. Vitamin D-25-hydroxylase (D3) (VITD3Hm), EC 1.14.13.159
   H+ + NADPH + dioxygen + calciol -> H2O + NADP+ + calcidiol  (mitochondrion)
   Genes: '1593.1'
   Evidence: PMID 7690968
   Note: based on Vitamins, G.F.M. Ball,2004, Blackwell publishing, 1st ed (book) pg.196 IT

11. 24,25VITD3Hm
   H+ + NADPH + dioxygen + calcidiol -> H2O + NADP+ + (24R)-24,25-dihydroxycalciol  (mitochondrion)
   Genes: '1591.1'
   Evidence: PMID 15358094, 8266831
   Note: based on Vitamins, G.F.M. Ball,2004, Blackwell publishing, 1st ed (book) pg.196 IT

12. 1a,24,25VITD3Hm
   H+ + NADPH + dioxygen + (24R)-24,25-dihydroxycalciol -> H2O + NADP+ + calcitetrol  (mitochondrion)
   Genes: ''
   Evidence: PMID 15574355

13. 1-alpha-Vitamin D-25-hydroxylase (D3) (25VITD3Hm)
   H+ + NADPH + dioxygen + calcidiol -> H2O + NADP+ + calcitriol  (mitochondrion)
   Genes: '1594.1'
   Evidence: PMID 14671156, 9333115
   Note: based on Vitamins, G.F.M. Ball,2004, Blackwell publishing, 1st ed (book) pg.196 IT

14. 1a,25VITD3Hm
   H+ + NADPH + dioxygen + calcitriol -> H2O + NADP+ + calcitetrol  (mitochondrion)
   Genes: ''
   Evidence: PMID 15574355